Pathway: Phenylalanine, tyrosine and tryptophan biosynthesis - Paenibacillus sp. M2
KEGG pathway pamz00400
Organism: Paenibacillus sp. M2 (Prokaryotes > Bacteria > Bacilli > Paenibacillus)
Projected from a reference pathway through KEGG orthologs, so not all of it need apply to this organism.
Only part of this genome's gene assignments is listed here.
Class: Metabolism > Amino acid metabolism

Reactions
* 2-Dehydro-3-deoxy-D-arabino-heptonate 7-phosphate => 3-Dehydroquinate. 2-Dehydro-3-deoxy-D-arabino-heptonate 7-phosphate <=> 3-Dehydroquinate + Orthophosphate (R03083, EC 4.2.3.4). Catalysed by 3-dehydroquinate synthase: aroB (ACETMN_20655).
* Phenylpyruvate <=> L-Phenylalanine. L-Phenylalanine + 2-Oxoglutarate <=> Phenylpyruvate + L-Glutamate (R00694, EC 2.6.1.9). Catalysed by histidinol-phosphate aminotransferase: hisC (ACETMN_20615).
* 3-(4-Hydroxyphenyl)pyruvate <=> L-Tyrosine. L-Tyrosine + 2-Oxoglutarate <=> 3-(4-Hydroxyphenyl)pyruvate + L-Glutamate (R00734, EC 2.6.1.9). Catalysed by histidinol-phosphate aminotransferase: hisC.
